Pathway: Homologous recombination - Arthrobacter sp. Rue61a
KEGG pathway arr03440
Organism: Arthrobacter sp. Rue61a (Prokaryotes > Bacteria > Actinomycetota > Arthrobacter)
Genes are placed on KEGG's reference pathway by orthology. The organism may not use every step.
Class: Genetic Information Processing > Replication and repair

Homologous recombination (HR) is essential for the accurate repair of DNA double-strand breaks (DSBs), potentially lethal lesions. HR takes place in the late S-G2 phase of the cell cycle and involves the generation of a single-stranded region of DNA, followed by strand invasion, formation of a Holliday junction, DNA synthesis using the intact strand as a template, branch migration and resolution. It is investigated that RecA/Rad51 family proteins play a central role. The breast cancer susceptibility protein Brca2 and the RecQ helicase BLM (Bloom syndrome mutated) are tumor suppressors that maintain genome integrity, at least in part, through HR.

Genes
- ARUE_113p00380: putative single-strand DNA binding protein [K03111]
- ssb (ARUE_232p01050): single-stranded DNA-binding protein [K03111]
- ARUE_c25550: single-stranded DNA-binding protein [K03111]
- ssb (ARUE_c42940): single-stranded DNA-binding protein [K03111]
- recF (ARUE_c00040): DNA replication and repair protein RecF [K03629]
- recO (ARUE_c23790): DNA repair protein RecO [K03584]
- recR (ARUE_c06290): recombination protein RecR [K06187]
- recA (ARUE_c15060): protein RecA [K03553]
- polA (ARUE_c22200): DNA polymerase I [K02335; EC 2.7.7.7]
- ruvA (ARUE_c24530): holliday junction ATP-dependent DNA helicase RuvA [K03550]
- ruvB (ARUE_c24520): holliday junction ATP-dependent DNA helicase RuvB [K03551; EC 5.6.2.4]
- ruvC (ARUE_c24540): crossover junction endodeoxyribonuclease RuvC [K01159; EC 3.1.21.10]
- recG (ARUE_c26320): ATP-dependent DNA helicase RecG [K03655; EC 5.6.2.4]
- dnaE1 (ARUE_c16320): DNA polymerase III subunit alpha [K02337; EC 2.7.7.7]
- dnaN (ARUE_c00020): DNA polymerase III subunit beta [K02338; EC 2.7.7.7]
- dnaX (ARUE_c06300): DNA polymerase III subunit gamma/tau [K02343; EC 2.7.7.7]
- holA (ARUE_c23970): DNA polymerase III, delta subunit [K02340; EC 2.7.7.7]
- ARUE_c08400: putative DNA polymerase III, delta' subunit [K02341; EC 2.7.7.7]
- ARUE_232p02020: exonuclease [K02342; EC 2.7.7.7]
- ARUE_c27190: putative DNA polymerase III epsilon subunit [K02342; EC 2.7.7.7]
- ARUE_c28950: putative DNA polymerase III epsilon subunit [K02342; EC 2.7.7.7]
- priA (ARUE_c24130): putative primosomal protein N' [K04066; EC 5.6.2.4]
